output_orthofinder_from_CFT073 (PaulineGHG/aucomana): adenosine ribonucleotides de novo biosynthesis
Organism: an organism or community that the file does not name
3 reactions and 3 genes.

1. Adenylate kinase
   ATP + AMP ⇌ 2 ADP  (cytosol)
   Genes: UTI89_C0502

2. Adenylosuccinate synthetase
   GTP + L-aspartate + IMP → 2 H+ + adenylo-succinate + phosphate + GDP  (cytosol)
   Genes: UTI89_C4777

3. Adenylosuccinate lyase
   adenylo-succinate ⇌ AMP + fumarate  (cytosol)
   Genes: UTI89_C1260

Genes: UTI89_C0502, UTI89_C4777, UTI89_C1260